One subsystem of Lactobacillus plantarum strain JSA22 (Tjmoutinho/Lactobacillus), a genome-scale metabolic model of Lactiplantibacillus plantarum: 15 reactions and 22 genes.
The model file names no subsystems; reactions are grouped by the subsystem or pathway that their identifiers have in BiGG, VMH, KEGG or MetaCyc, so a group may be only a fragment of its pathway.

1. beta-D-Glucose:NAD+ 1-oxoreductase, EC 1.1.1.118, 1.1.1.47
   NAD + beta-D-Glucose <-> NADH + H+ + Gluconolactone  (cytosol)
   Genes: 1590_._306_._peg_._2616 or 1590_._306_._peg_._2616

2. beta-D-Glucose:NADP+ 1-oxoreductase, EC 1.1.1.119, 1.1.1.47
   NADP + beta-D-Glucose <-> NADPH + H+ + Gluconolactone  (cytosol)
   Genes: 1590_._306_._peg_._2616 or 1590_._306_._peg_._2616

3. ATP:D-ribose 5-phosphotransferase, EC 2.7.1.15
   ATP + D-Ribose <-> ADP + H+ + ribose-5-phosphate  (cytosol)
   Genes: 1590_._306_._peg_._2087 or 1590_._306_._peg_._3296

4. ATP:D-ribose-5-phosphate diphosphotransferase, EC 2.7.6.1
   ATP + ribose-5-phosphate <-> AMP + H+ + PRPP  (cytosol)
   Genes: 1590_._306_._peg_._2012 or 1590_._306_._peg_._438

5. Sedoheptulose-7-phosphate:D-glyceraldehyde-3-phosphate glycolaldehyde transferase, EC 2.2.1.1
   Glyceraldehyde3-phosphate + Sedoheptulose7-phosphate <-> ribose-5-phosphate + D-Xylulose5-phosphate  (cytosol)
   Genes: 1590_._306_._peg_._1033 or 1590_._306_._peg_._3185

6. D-Ribose 1,5-phosphomutase, EC 5.4.2.2, 5.4.2.7
   Ribose 1-phosphate <-> ribose-5-phosphate  (cytosol)
   Genes: 1590_._306_._peg_._28 or 1590_._306_._peg_._80

7. D-Ribulose-5-phosphate 3-epimerase, EC 5.1.3.1
   D-Ribulose5-phosphate <-> D-Xylulose5-phosphate  (cytosol)
   Genes: (1590_._306_._peg_._1549 or 1590_._306_._peg_._2885) or 1590_._306_._peg_._1133

8. D-Xylulose 5-phosphate D-glyceraldehyde-3-phosphate-lyase (adding phosphate; acetyl-phosphate-forming), EC 4.1.2.22, 4.1.2.9
   Phosphate + D-Xylulose5-phosphate -> H2O + Glyceraldehyde3-phosphate + Acetylphosphate  (cytosol)
   Genes: 1590_._306_._peg_._2425 or 1590_._306_._peg_._3198

9. sedoheptulose-7-phosphate:D-glyceraldehyde-3-phosphate glyceronetransferase, EC 2.2.1.2
   Glyceraldehyde3-phosphate + Sedoheptulose7-phosphate <-> D-fructose-6-phosphate + D-Erythrose4-phosphate  (cytosol)
   Genes: 1590_._306_._peg_._2383 or 1590_._306_._peg_._3186

10. ATP:2-dehydro-3-deoxy-D-gluconate 6-phosphotransferase, EC 2.7.1.178, 2.7.1.45
   ATP + 2-keto-3-deoxygluconate <-> ADP + H+ + 2-Keto-3-deoxy-6-phosphogluconate  (cytosol)
   Genes: 1590_._306_._peg_._122

11. Deoxyribokinase, EC 2.7.1.15
   ADP + H+ + deoxyribose-5-phosphate <-> ATP + Thyminose  (cytosol)
   Genes: 1590_._306_._peg_._2087 or 1590_._306_._peg_._3296

12. ATP:D-Gluconate 6-phosphotransferase, EC 2.7.1.12
   ATP + GLCN <-> ADP + H+ + 6-Phospho-D-gluconate  (cytosol)
   Genes: 1590_._306_._peg_._1188 or 1590_._306_._peg_._1188

13. 6-Phospho-D-gluconate:NADP+ 2-oxidoreductase (decarboxylating), EC 1.1.1.351, 1.1.1.44
   NADP + 6-Phospho-D-gluconate -> NADPH + CO2 + D-Ribulose5-phosphate  (cytosol)
   Genes: 1590_._306_._peg_._1189 or 1590_._306_._peg_._1475

14. beta-D-Glucose-6-phosphate:NADP+ 1-oxoreductase, EC 1.1.1.49
   NADP + beta-D-Glucose 6-phosphate <-> NADPH + H+ + 6-phospho-D-glucono-1-5-lactone  (cytosol)
   Genes: 1590_._306_._peg_._2443

15. 6-Phospho-D-glucono-1,5-lactone lactonohydrolase, EC 3.1.1.31
   H2O + 6-phospho-D-glucono-1-5-lactone -> H+ + 6-Phospho-D-gluconate  (cytosol)
   Genes: 1590_._306_._peg_._2056

Subsystem: Pentose phosphate pathway